# Cardiolipin Biosynthesis CL(8:0/13:0/15:0/i-20:0) (SMP0668864)

Organism: Rattus norvegicus
Category: Metabolite Pathway / Metabolic
Propagated by homology from SMP0227595

## Summary
Cardiolipin (CL) is an important component of the inner mitochondrial membrane where it constitutes about 20% of the total lipid composition. It is essential for the optimal function of numerous enzymes that are involved in mitochondrial energy metabolism (Wikipedia). Cardiolipin biosynthesis occurs mainly in the mitochondria, but there also exists an alternative synthesis route for CDP-diacylglycerol that takes place in the endoplasmic reticulum. This second route may supplement this pathway. All membrane-localized enzymes are coloured dark green in the image. First, dihydroxyacetone phosphate (or glycerone phosphate) from glycolysis is used by the cytosolic enzyme glycerol-3-phosphate dehydrogenase [NAD(+)] to synthesize sn-glycerol 3-phosphate. Second, the mitochondrial outer membrane enzyme glycerol-3-phosphate acyltransferase esterifies an acyl-group to the sn-1 position of sn-glycerol 3-phosphate to form 1-acyl-sn-glycerol 3-phosphate (lysophosphatidic acid or LPA). Third, the enzyme 1-acyl-sn-glycerol-3-phosphate acyltransferase converts LPA into phosphatidic acid (PA or 1,2-diacyl-sn-glycerol 3-phosphate) by esterifying an acyl-group to the sn-2 position of the glycerol backbone. PA is then transferred to the inner mitochondrial membrane to continue cardiolipin synthesis. Fourth, magnesium-dependent phosphatidate cytidylyltransferase catalyzes the conversion of PA into CDP-diacylglycerol. Fifth, CDP-diacylglycerol--glycerol-3-phosphate 3-phosphatidyltransferase synthesizes phosphatidylglycerophosphate (PGP). Sixth, phosphatidylglycerophosphatase and protein-tyrosine phosphatase dephosphorylates PGP to form phosphatidylglycerol (PG). Last, cardiolipin synthase catalyzes the synthesis of cardiolipin by transferring a phosphatidyl group from a second CDP-diacylglycerol to PG. It requires a divalent metal cation cofactor.

## References
PMID 15057822, PMID 22673903, PMID 15489334, PMID 15632090